Tyrosine, Tryptophan, and Phenylalanine Metabolism in an organism or community that the file does not name
Subsystem of NT5048 (franciscozorrilla/melanie_screen_GEMs), a genome-scale metabolic model of an organism or community that the file does not name. It holds 14 reactions and 15 genes.
The model file names no subsystems; reactions are grouped by the subsystem or pathway that their identifiers have in BiGG, VMH, KEGG or MetaCyc, so a group may be only a fragment of its pathway.

1. 3-deoxy-D-arabino-heptulosonate 7-phosphate synthetase (DDPA), EC 2.5.1.54
   D-Erythrose 4-phosphate + H2O + Phosphoenolpyruvate → 2-Dehydro-3-deoxy-D-arabino-heptonate 7-phosphate + Phosphate  (cytosol)
   Genes: NZ_CP070062_1_1378 or NZ_CP070062_1_737

2. 3-dehydroquinate synthase (DHQS), EC 4.2.3.4
   2-Dehydro-3-deoxy-D-arabino-heptonate 7-phosphate → 3-Dehydroquinate + Phosphate  (cytosol)
   Genes: NZ_CP070062_1_692 or NZ_CP070062_1_736

3. 3-dehydroquinate dehydratase, irreversible (DHQTi), EC 4.2.1.10
   3-Dehydroquinate → 3-Dehydroshikimate + H2O  (cytosol)
   Genes: NZ_CP070062_1_685

4. Shikimate dehydrogenase (SHK3Dr), EC 1.1.1.282
   3-Dehydroshikimate + H+ + NADPH ⇌ NADP+ + Shikimate  (cytosol)
   Genes: NZ_CP070062_1_687 or NZ_CP070062_1_738

5. Shikimate kinase (SHKK), EC 2.7.1.71
   ATP + Shikimate → ADP + H+ + Shikimate 5-phosphate  (cytosol)
   Genes: NZ_CP070062_1_2336 or NZ_CP070062_1_692

6. 3-phosphoshikimate 1-carboxyvinyltransferase (PSCVT), EC 2.5.1.19
   Phosphoenolpyruvate + Shikimate 5-phosphate ⇌ 5-O-(1-Carboxyvinyl)-3-phosphoshikimate + Phosphate  (cytosol)
   Genes: NZ_CP070062_1_2906

7. Chorismate synthase (CHORS), EC 4.2.3.5
   5-O-(1-Carboxyvinyl)-3-phosphoshikimate → Chorismate + Phosphate  (cytosol)
   Genes: NZ_CP070062_1_752

8. Chorismate mutase (CHORM), EC 5.4.99.5
   Chorismate → Prephenate  (cytosol)
   Genes: NZ_CP070062_1_720 or NZ_CP070062_1_737 or NZ_CP070062_1_940

9. Prephenate dehydrogenase (PPND), EC 1.3.1.12
   NAD+ + Prephenate → 3-(4-Hydroxyphenyl)pyruvate + CO2 + NADH  (cytosol)
   Genes: NZ_CP070062_1_2906 or NZ_CP070062_1_2907

10. Tyrosine transaminase (TYRTA), EC 2.6.1.1, 2.6.1.5, 2.6.1.57
   2-Oxoglutarate + L-Tyrosine ⇌ 3-(4-Hydroxyphenyl)pyruvate + L-Glutamate  (cytosol)
   Genes: NZ_CP070062_1_3030 or NZ_CP070062_1_885

11. Phenylalanine transaminase (PHETA1), EC 2.6.1.9
   2-Oxoglutarate + L-Phenylalanine ⇌ L-Glutamate + Phenylpyruvate  (cytosol)
   Genes: NZ_CP070062_1_3030 or NZ_CP070062_1_885

12. Indolepyruvate ferredoxin oxidoreductase (phenylpyvurate) (IOR2b)
   CoA + Phenylpyruvate + Ferredoxin (oxidized form 4:2) ⇌ CO2 + H+ + Phenylacetyl-CoA + Ferredoxin (reduced form 4:2)  (cytosol)

13. Indolepyruvate ferredoxin oxidoreductase (IORb)
   CoA + Indolepyruvate + Ferredoxin (oxidized form 4:2) ⇌ CO2 + H+ + Ferredoxin (reduced form 4:2) + S-2-(indol-3-yl)acetyl-CoA  (cytosol)

14. Prephenate dehydratase (PPNDH), EC 4.2.1.91
   H+ + Prephenate → CO2 + H2O + Phenylpyruvate  (cytosol)
   Genes: NZ_CP070062_1_720